Aerobactin biosynthesis, lysine => aerobactin in an organism or community that the file does not name
Subsystem of kegg_model (ArnaudBelcour/kegg2bipartitegraph), a genome-scale metabolic model of an organism or community that the file does not name. It holds 4 reactions and 4 genes.

1. L-lysine,NADPH:oxygen oxidoreductase (6-hydroxylating) (R00448)
   L-Lysine + Oxygen + NADPH + H+ -> N6-Hydroxy-L-lysine + NADP+ + H2O  (cytosol)
   Genes: K03897

2. acetyl-CoA:N6-hydroxy-L-lysine 6-acetyltransferase (R03168)
   Acetyl-CoA + N6-Hydroxy-L-lysine -> CoA + N6-Acetyl-N6-hydroxy-L-lysine  (cytosol)
   Genes: K03896

3. N2-citryl-N6-acetyl-N6-hydroxy-L-lysine:N6-acetyl-N6-hydroxy-L-lysine ligase (AMP-forming) (R10091)
   N2-Citryl-N6-acetyl-N6-hydroxy-L-lysine + N6-Acetyl-N6-hydroxy-L-lysine + ATP -> Aerobactin + AMP + Diphosphate  (cytosol)
   Genes: K03895

4. citrate:N6-acetyl-N6-hydroxy-L-lysine ligase (AMP-forming) (R10090)
   Citrate + N6-Acetyl-N6-hydroxy-L-lysine + ATP -> N2-Citryl-N6-acetyl-N6-hydroxy-L-lysine + AMP + Diphosphate  (cytosol)
   Genes: K03894